Reactions with no subsystem in Coprococcus eutactus 1 (metagenomic species pangenome msp_0179) (part 2 of 4)
Subsystem of Gut microbiome atlas model msp_0179, a genome-scale metabolic model of Coprococcus eutactus 1 (metagenomic species pangenome msp_0179). It holds 653 reactions.

- UTP + Sedoheptulose7-phosphate → UDP + Sedoheptulose 1,7-bisphosphate in the cytosol. UTP:Sedoheptulose 7-phosphate 1-phosphotransferase (EC 2.7.1.11), no gene assigned.
- UTP + N-Acetyl-D-glucosamine1-phosphate ⇌ PPi + UDP-N-acetyl-D-galactosamine in the cytosol. UDP-N-acetylglucosamine diphosphorylase (EC 2.7.7.23), no gene assigned.
- H2O + UDP-N-acetyl-D-galactosamine → UMP + N-Acetyl-D-galactosamine 1-phosphate in the cytosol. UDP-N-acetyl-D-galactosamine pyrophosphohydrolase (periplasm) (EC 3.6.1.45), no gene assigned.
- Undecaprenylphosphate + UDP-N-acetylmuramoyl-L-alanyl-D-glutamyl-L-lysyl-D-alanyl-D-alanine ⇌ UMP + N-acetylmuramoyl-L-alanyl-D-glutamyl-L-lysyl-D-alanyl-D-alanine-diphosphoundecaprenol in the cytosol. UDPMurAc(oyl-L-Ala-D-gamma-Glu-L-Lys-D-Ala-D-Ala):undecaprenyl- (EC 2.7.8.13), no gene assigned.
- UDP-N-acetylglucosamine + N-acetylmuramoyl-L-alanyl-D-glutamyl-L-lysyl-D-alanyl-D-alanine-diphosphoundecaprenol ⇌ UDP + Undecaprenyl-diphospho-N-acetylmuramoyl-(N-acetylglucosamine)-L-alanyl-D-glutamyl-L-lysyl-D-alanyl-D-alanine in the cytosol. UDP-N-acetylglucosamine-N-acetylmuramyl-(pentapeptide)pyrophosphoryl-undecaprenol N-acetylglucosamine transferase (EC 2.4.1.227), no gene assigned.
- ATP + NH3 + Undecaprenyl-diphospho-N-acetylmuramoyl-(N-acetylglucosamine)-L-alanyl-D-glutamyl-L-lysyl-D-alanyl-D-alanine → ADP + Phosphate + H+ + Undecaprenyl-diphospho-N-acetylmuramoyl-(N-acetylglucosamine)-L-alanyl-D-glutaminyl-L-lysyl-D-alanyl-D-alanine in the cytosol. Undecaprenyl-diphospho-N-acetylmuramoyl-(N-acetylglucosamine)- (EC 6.3.1.2), no gene assigned.
- H2O + N-Acetyl-D-galactosamine 1-phosphate → Phosphate + H+ + N-Acetyl-D-chondrosamine in the cytosol. N-acetyl-D-galactosamine 1-phosphatase (periplasm) (EC 3.1.3.10), no gene assigned.
- UTP + Mevalonic acid → UDP + 5-phosphomevalonate in the cytosol. mevalonate kinase (utp) (EC 2.7.1.36), no gene assigned.
- CTP + D-fructose-6-phosphate → CDP + D-fructose-1,6-bisphosphate in the cytosol. CTP:D-fructose-6-phosphate 1-phosphotransferase (EC 2.7.1.11), no gene assigned.
- CTP + Sedoheptulose7-phosphate → CDP + Sedoheptulose 1,7-bisphosphate in the cytosol. CTP:Sedoheptulose 7-phosphate 1-phosphotransferase (EC 2.7.1.11), no gene assigned.
- CTP + N-Acylneuraminate → PPi + CMP-N-acylneuraminate in the cytosol. CTP:N-acylneuraminate cytidylyltransferase (EC 2.7.7.43), no gene assigned.
- CTP + 1,2-didodecanoyl-sn-glycerol 3-phosphate ⇌ PPi + CDP-1,2-didodecanoylglycerol in the cytosol. CDP-diacylglycerol synthetase (n-C12:0) (EC 2.7.7.41), no gene assigned.
- H2O + CDP-1,2-didodecanoylglycerol → CMP + 1,2-didodecanoyl-sn-glycerol 3-phosphate in the cytosol. CDP-Diacylglycerol pyrophostatase (n-C12:0) (EC 3.6.1.26), no gene assigned.
- Glycerol-3-phosphate + CDP-1,2-didodecanoylglycerol ⇌ CMP + Phosphatidylglycerophosphate didodecanoyl in the cytosol. Phosphatidylglycerol synthase (n-C12:0) (EC 2.7.8.5), no gene assigned.
- H2O + Phosphatidylglycerophosphate didodecanoyl → Phosphate + H+ + Phosphatidylglycerol didodecanoyl in the cytosol. phosphatidylglycerol phosphate phosphatase (n-C14:0) (EC 3.1.3.27), no gene assigned.
- L-Serine + CDP-1,2-didodecanoylglycerol → CMP + H+ + phosphatidylserine didodecanoyl in the cytosol. Phosphatidylserine syntase (n-C12:0) (EC 2.7.8.8), no gene assigned.
- 2 H+ + phosphatidylserine didodecanoyl ⇌ CO2 + phosphatidylethanolamine didodecanoyl in the cytosol. Phosphatidylserine decarboxylase (n-C12:0) (EC 4.1.1.65), no gene assigned.
- CTP + 1,2-ditetradecanoyl-sn-glycerol 3-phosphate ⇌ PPi + CDP-1,2-ditetradecanoylglycerol in the cytosol. CDP-diacylglycerol synthetase (n-C14:0) (EC 2.7.7.41), no gene assigned.
- H2O + CDP-1,2-ditetradecanoylglycerol → CMP + 1,2-ditetradecanoyl-sn-glycerol 3-phosphate in the cytosol. CDP-Diacylglycerol pyrophostatase (n-C14:0) (EC 3.6.1.26), no gene assigned.
- Glycerol-3-phosphate + CDP-1,2-ditetradecanoylglycerol ⇌ CMP + Phosphatidylglycerophosphate ditetradecanoyl in the cytosol. Phosphatidylglycerol synthase (n-C14:0) (EC 2.7.8.5), no gene assigned.
- H2O + Phosphatidylglycerophosphate ditetradecanoyl → Phosphate + H+ + Phosphatidylglycerol ditetradecanoyl in the cytosol. phosphatidylglycerol phosphate phosphatase (n-C14:0) (EC 3.1.3.27), no gene assigned.
- L-Serine + CDP-1,2-ditetradecanoylglycerol → CMP + H+ + phosphatidylserine ditetradecanoyl in the cytosol. Phosphatidylserine syntase (n-C14:0) (EC 2.7.8.8), no gene assigned.
- 2 H+ + phosphatidylserine ditetradecanoyl ⇌ CO2 + phosphatidylethanolamine ditetradecanoyl in the cytosol. Phosphatidylserine decarboxylase (n-C14:0) (EC 4.1.1.65), no gene assigned.
- CTP + 1,2-ditetradec-7-enoyl-sn-glycerol 3-phosphate ⇌ PPi + CDP-1,2-ditetradec-7-enoylglycerol in the cytosol. CDP-diacylglycerol synthetase (n-C14:1) (EC 2.7.7.41), no gene assigned.
- H2O + CDP-1,2-ditetradec-7-enoylglycerol → CMP + 1,2-ditetradec-7-enoyl-sn-glycerol 3-phosphate in the cytosol. CDP-Diacylglycerol pyrophostatase (n-C14:1) (EC 3.6.1.26), no gene assigned.
- Tetradecenoyl-ACP + 1-tetradec-7-enoyl-sn-glycerol 3-phosphate ⇌ ACP + 1,2-ditetradec-7-enoyl-sn-glycerol 3-phosphate in the cytosol. 1-tetradec-7-enoyl-sn-glycerol 3-phosphate O-acyltransferase (n-C14:1) (EC 2.3.1.51), no gene assigned.
- CoA + Myristoyl-ACP ⇌ Myristoyl-CoA + ACP in the cytosol. tetradecanoyl-ACP:[acyl-carrier-protein] transferase (EC 2.3.1.1), no gene assigned.
- Glycerol-3-phosphate + Myristoyl-CoA → CoA + 1-tetradecanoyl-sn-glycerol 3-phosphate in the cytosol. myristoyl-glycerol-3-phosphate O-acyltransferase (EC 2.3.1.15), no gene assigned.
- Myristoyl-ACP + 1-tetradecanoyl-sn-glycerol 3-phosphate → ACP + 1,2-ditetradecanoyl-sn-glycerol 3-phosphate in the cytosol. 1-tetradecanoyl-sn-glycerol 3-phosphate O-acyltransferase (n-C14:0) (EC 2.3.1.51), no gene assigned.
- Octadecenoyl-ACP + 1-octadec-11-enoyl-sn-glycerol 3-phosphate ⇌ ACP + 1,2-dioctadec-11-enoyl-sn-glycerol 3-phosphate in the cytosol. 1-octadec-7-enoyl-sn-glycerol 3-phosphate O-acyltransferase (n-C18:1) (EC 2.3.1.51), no gene assigned.
- Glycerol-3-phosphate + Tetradecenoyl-ACP ⇌ ACP + 1-tetradec-7-enoyl-sn-glycerol 3-phosphate in the cytosol. glycerol-3-phosphate acyltransferase (C14:1) (EC 2.3.1.15), no gene assigned.
- Glycerol-3-phosphate + Octadecenoyl-ACP ⇌ ACP + 1-octadec-11-enoyl-sn-glycerol 3-phosphate in the cytosol. glycerol-3-phosphate acyltransferase (C18:1) (EC 2.3.1.15), no gene assigned.
- 6 NADPH + 9 H+ + 3 Malonyl-acyl-carrierprotein- + Iso-C7:0 ACP ⇌ 3 H2O + 6 NADP + 3 CO2 + 3 ACP + Iso-C13:0 ACP in the cytosol. b-ketoacyl synthetase (Iso-C13:0) (EC 2.3.1.41), no gene assigned.
- 8 NADPH + 12 H+ + 4 Malonyl-acyl-carrierprotein- + Iso-C6:0 ACP ⇌ 4 H2O + 8 NADP + 4 CO2 + 4 ACP + Iso-C14:0 ACP in the cytosol. b-ketoacyl synthetase (Iso-C14:0) (EC 2.3.1.41), no gene assigned.
- 8 NADPH + 12 H+ + 4 Malonyl-acyl-carrierprotein- + Iso-C7:0 ACP ⇌ 4 H2O + 8 NADP + 4 CO2 + 4 ACP + iso-C15:0 ACP in the cytosol. b-ketoacyl synthetase (Iso-C15:0) (EC 2.3.1.41), no gene assigned.
- 10 NADPH + 15 H+ + 5 Malonyl-acyl-carrierprotein- + Fatty Acid (n-C5:0 ACP) ⇌ 5 H2O + 10 NADP + 5 CO2 + 5 ACP + pentadecanoyl-ACP (n-C15:0ACP) in the cytosol. b-ketoacyl synthetase (C15:0) (EC 2.3.1.41), no gene assigned.
- 10 NADPH + 15 H+ + 5 Malonyl-acyl-carrierprotein- + Iso-C6:0 ACP ⇌ 5 H2O + 10 NADP + 5 CO2 + 5 ACP + Iso-C16:0 ACP in the cytosol. b-ketoacyl synthetase (Iso-C16:0) (EC 2.3.1.41), no gene assigned.
- 10 NADPH + 15 H+ + 5 Malonyl-acyl-carrierprotein- + Iso-C7:0 ACP ⇌ 5 H2O + 10 NADP + 5 CO2 + 5 ACP + Iso-C17:0 ACP in the cytosol. b-ketoacyl synthetase (Iso-C17:0) (EC 2.3.1.41), no gene assigned.
- 12 NADPH + 18 H+ + 6 Malonyl-acyl-carrierprotein- + Fatty Acid (n-C5:0 ACP) ⇌ 6 H2O + 12 NADP + 6 CO2 + 6 ACP + heptadecanoyl-ACP (n-C17:0ACP) in the cytosol. b-ketoacyl synthetase (C17:0) (EC 2.3.1.41), no gene assigned.
- H2O + 1-octadec-11-enoyl-sn-glycerol 3-phosphate → H+ + Glycerol-3-phosphate + octadecenoate in the cytosol. Lysophospholipase L1 (2-acylglycerophosphotidate, n-C18:1) (periplasm) (EC 3.1.1.5), no gene assigned.
- Glycerol-3-phosphate + Dodecanoyl-ACP → ACP + 1-dodecanoyl-sn-glycerol 3-phosphate in the cytosol. glycerol-3-phosphate acyltransferase (C12:0) (EC 2.3.1.15), no gene assigned.
- Dodecanoyl-ACP + 1-dodecanoyl-sn-glycerol 3-phosphate → ACP + 1,2-didodecanoyl-sn-glycerol 3-phosphate in the cytosol. 1-tetradecanoyl-sn-glycerol 3-phosphate O-acyltransferase (n-C12:0) (EC 2.3.1.51), no gene assigned.
- H2O + 1-dodecanoyl-sn-glycerol 3-phosphate → H+ + Glycerol-3-phosphate + ddca in the cytosol. Lysophospholipase L1 (2-acylglycerophosphotidate, n-C12:0) (periplasm) (EC 3.1.1.5), no gene assigned.
- Glycerol-3-phosphate + Myristoyl-ACP → ACP + 1-tetradecanoyl-sn-glycerol 3-phosphate in the cytosol. glycerol-3-phosphate acyltransferase (C14:0) (EC 2.3.1.15), no gene assigned.
- H2O + 1-tetradecanoyl-sn-glycerol 3-phosphate → H+ + Glycerol-3-phosphate + Myristic acid in the cytosol. Lysophospholipase L1 (2-acylglycerophosphotidate, n-C14:0) (periplasm) (EC 3.1.1.5), no gene assigned.
- Glycerol-3-phosphate + Palmitoyl-ACP → ACP + 1-hexadecanoyl-sn-glycerol 3-phosphate in the cytosol. glycerol-3-phosphate acyltransferase (C16:0) (EC 2.3.1.15), no gene assigned.
- Palmitoyl-ACP + 1-hexadecanoyl-sn-glycerol 3-phosphate → ACP + 1,2-dihexadecanoyl-sn-glycerol 3-phosphate in the cytosol. 1-hexadecanoyl-sn-glycerol 3-phosphate O-acyltransferase (n-C16:0) (EC 2.3.1.51), no gene assigned.
- CTP + 1,2-dihexadecanoyl-sn-glycerol 3-phosphate ⇌ PPi + CDP-1,2-dihexadecanoylglycerol in the cytosol. CDP-diacylglycerol synthetase (n-C16:0) (EC 2.7.7.41), no gene assigned.
- H2O + CDP-1,2-dihexadecanoylglycerol → CMP + 1,2-dihexadecanoyl-sn-glycerol 3-phosphate in the cytosol. CDP-Diacylglycerol pyrophostatase (n-C16:0) (EC 3.6.1.26), no gene assigned.
- Glycerol-3-phosphate + CDP-1,2-dihexadecanoylglycerol → CMP + Phosphatidylglycerophosphate dihexadecanoyl in the cytosol. Phosphatidylglycerol synthase (n-C16:0) (EC 2.7.8.5), no gene assigned.
- H2O + Phosphatidylglycerophosphate dihexadecanoyl → Phosphate + H+ + Phosphatidylglycerol dihexadecanoyl in the cytosol. phosphatidylglycerol phosphate phosphatase (n-C16:0) (EC 3.1.3.27), no gene assigned.
- L-Serine + CDP-1,2-dihexadecanoylglycerol → CMP + H+ + phosphatidylserine dihexadecanoyl in the cytosol. Phosphatidylserine syntase (n-C16:0) (EC 2.7.8.8), no gene assigned.
- 2 H+ + phosphatidylserine dihexadecanoyl ⇌ CO2 + phosphatidylethanolamine dihexadecanoyl in the cytosol. Phosphatidylserine decarboxylase (n-C16:0) (EC 4.1.1.65), no gene assigned.
- H2O + 1-hexadecanoyl-sn-glycerol 3-phosphate → H+ + Glycerol-3-phosphate + Palmitate in the cytosol. Lysophospholipase L1 (2-acylglycerophosphotidate, n-C16:0) (periplasm) (EC 3.1.1.5), no gene assigned.
- Glycerol-3-phosphate + Hexadecenoyl-ACP → ACP + 1-hexadec-9-enoyl-sn-glycerol 3-phosphate in the cytosol. glycerol-3-phosphate acyltransferase (C16:1) (EC 2.3.1.15), no gene assigned.
- Hexadecenoyl-ACP + 1-hexadec-9-enoyl-sn-glycerol 3-phosphate → ACP + 1,2-dihexadec-9-enoyl-sn-glycerol 3-phosphate in the cytosol. 1-hexadec-7-enoyl-sn-glycerol 3-phosphate O-acyltransferase (n-C16:1) (EC 2.3.1.51), no gene assigned.
- CTP + 1,2-dihexadec-9-enoyl-sn-glycerol 3-phosphate ⇌ PPi + CDP-1,2-dihexadec-9-enoylglycerol in the cytosol. CDP-diacylglycerol synthetase (n-C16:1) (EC 2.7.7.41), no gene assigned.
- H2O + CDP-1,2-dihexadec-9-enoylglycerol → CMP + 1,2-dihexadec-9-enoyl-sn-glycerol 3-phosphate in the cytosol. CDP-Diacylglycerol pyrophostatase (n-C16:1) (EC 3.6.1.26), no gene assigned.
- Glycerol-3-phosphate + CDP-1,2-dihexadec-9-enoylglycerol ⇌ CMP + Phosphatidylglycerophosphate dihexadec-9-enoyl in the cytosol. Phosphatidylglycerol synthase (n-C16:1) (EC 2.7.8.5), no gene assigned.
- H2O + Phosphatidylglycerophosphate dihexadec-9-enoyl → Phosphate + H+ + Phosphatidylglycerol dihexadec-9-enoyl in the cytosol. phosphatidylglycerol phosphate phosphatase (n-C16:1) (EC 3.1.3.27), no gene assigned.
- 2 S-Adenosyl-L-methionine + Phosphatidylglycerol dihexadec-9-enoyl → 2 S-Adenosyl-homocysteine + 2 H+ + cyclopropane phosphatidylglycerol dihexadec-9,10-cyclo-anoyl in the cytosol. cyclopropane fatty acid synthase (Phosphatidylglycerol, n-C16:0) (EC 2.1.1.79), no gene assigned.
- L-Serine + CDP-1,2-dihexadec-9-enoylglycerol → CMP + H+ + phosphatidylserine dihexadec-9-enoyl in the cytosol. Phosphatidylserine syntase (n-C16:1) (EC 2.7.8.8), no gene assigned.
- 2 H+ + phosphatidylserine dihexadec-9-enoyl ⇌ CO2 + phosphatidylethanolamine dihexadec-9enoyl in the cytosol. Phosphatidylserine decarboxylase (n-C16:1) (EC 4.1.1.65), no gene assigned.
- 2 S-Adenosyl-L-methionine + phosphatidylethanolamine dihexadec-9enoyl → 2 S-Adenosyl-homocysteine + 3 H+ + cyclopropane phosphatidylethanolamine dihexadec-9,10-cyclo-anoyl in the cytosol. cyclopropane fatty acid synthase (Phosphatidylethanolamine, n-C16:0) (EC 2.1.1.79), no gene assigned.
- H2O + 1-hexadec-9-enoyl-sn-glycerol 3-phosphate → H+ + Glycerol-3-phosphate + hexadecenoate in the cytosol. Lysophospholipase L1 (2-acylglycerophosphotidate, n-C16:1) (periplasm) (EC 3.1.1.5), no gene assigned.
- Glycerol-3-phosphate + Octadecanoyl-ACP → ACP + 1-octadecanoyl-sn-glycerol 3-phosphate in the cytosol. glycerol-3-phosphate acyltransferase (C18:0) (EC 2.3.1.15), no gene assigned.
- Octadecanoyl-ACP + 1-octadecanoyl-sn-glycerol 3-phosphate → ACP + 1,2-dioctadecanoyl-sn-glycerol 3-phosphate in the cytosol. 1-octadecanoyl-sn-glycerol 3-phosphate O-acyltransferase (n-C18:0) (EC 2.3.1.51), no gene assigned.
- H2O + 1-octadecanoyl-sn-glycerol 3-phosphate → H+ + Glycerol-3-phosphate + ocdca in the cytosol. Lysophospholipase L1 (2-acylglycerophosphotidate, n-C18:0) (periplasm) (EC 3.1.1.5), no gene assigned.
- Glycerol-3-phosphate + CDP-1,2-ditetradec-7-enoylglycerol ⇌ CMP + Phosphatidylglycerophosphate ditetradec-7-enoyl in the cytosol. Phosphatidylglycerol synthase (n-C14:1) (EC 2.7.8.5), no gene assigned.
- H2O + Phosphatidylglycerophosphate ditetradec-7-enoyl → Phosphate + H+ + Phosphatidylglycerol ditetradec-7-enoyl in the cytosol. phosphatidylglycerol phosphate phosphatase (n-C14:1) (EC 3.1.3.27), no gene assigned.
- Glycerol-3-phosphate + CDP-1,2-dioctadec-11-enoylglycerol ⇌ CMP + Phosphatidylglycerophosphate dioctadec-11-enoyl in the cytosol. Phosphatidylglycerol synthase (n-C18:1) (EC 2.7.8.5), no gene assigned.
- H2O + Phosphatidylglycerophosphate dioctadec-11-enoyl → Phosphate + H+ + Phosphatidylglycerol dioctadec-11-enoyl in the cytosol. phosphatidylglycerol phosphate phosphatase (n-C18:1) (EC 3.1.3.27), no gene assigned.
- 2 S-Adenosyl-L-methionine + Phosphatidylglycerol dioctadec-11-enoyl → 2 S-Adenosyl-homocysteine + 2 H+ + cyclopropane phosphatidylglycerol dioctadec-11,12-cyclo-anoyl in the cytosol. cyclopropane fatty acid synthase (Phosphatidylglycerol, n-C18:0) (EC 2.1.1.79), no gene assigned.
- Glycerol-3-phosphate + Palmitoyl-CoA → CoA + 1-hexadecanoyl-sn-glycerol 3-phosphate in the cytosol. palmitoyl-glycerol-3-phosphate O-acyltransferase (EC 2.3.1.15), no gene assigned.
- Palmitoyl-CoA + 1-hexadecanoyl-sn-glycerol 3-phosphate → CoA + 1,2-dihexadecanoyl-sn-glycerol 3-phosphate in the cytosol. palmitoyl-1-acylglycerol-3-phosphate O-acyltransferase (EC 2.3.1.51), no gene assigned.
- Myristoyl-CoA + 1-tetradecanoyl-sn-glycerol 3-phosphate → CoA + 1,2-ditetradecanoyl-sn-glycerol 3-phosphate in the cytosol. myristoyl-1-acylglycerol-3-phosphate O-acyltransferase (EC 2.3.1.51), no gene assigned.
- H2O + 1-tetradec-7-enoyl-sn-glycerol 3-phosphate → H+ + Glycerol-3-phosphate + tetradecenoate in the cytosol. Lysophospholipase L1 (2-acylglycerophosphotidate, n-C14:1) (periplasm) (EC 3.1.1.5), no gene assigned.
- ATP + CoA + H+ + tetradecenoate → PPi + AMP + Tetradecenoyl-CoA in the cytosol. fatty-acid-CoA ligase (tetradecenoate transport via vectoral Co-A coupling) (EC 6.2.1.3), no gene assigned.
- CTP + 1,2-dioctadec-11-enoyl-sn-glycerol 3-phosphate ⇌ PPi + CDP-1,2-dioctadec-11-enoylglycerol in the cytosol. CDP-diacylglycerol synthetase (n-C18:1) (EC 2.7.7.41), no gene assigned.
- H2O + CDP-1,2-dioctadec-11-enoylglycerol → CMP + 1,2-dioctadec-11-enoyl-sn-glycerol 3-phosphate in the cytosol. CDP-Diacylglycerol pyrophostatase (n-C18:1) (EC 3.6.1.26), no gene assigned.
- L-Serine + CDP-1,2-dioctadec-11-enoylglycerol → CMP + H+ + phosphatidylserine dioctadec-11-enoyl in the cytosol. Phosphatidylserine syntase (n-C18:1) (EC 2.7.8.8), no gene assigned.
- 2 H+ + phosphatidylserine dioctadec-11-enoyl ⇌ CO2 + phosphatidylethanolamine dioctadec-11-enoyl in the cytosol. Phosphatidylserine decarboxylase (n-C18:1) (EC 4.1.1.65), no gene assigned.
- 2 S-Adenosyl-L-methionine + phosphatidylethanolamine dioctadec-11-enoyl → 2 S-Adenosyl-homocysteine + 3 H+ + cyclopropane phosphatidylethanolamine dioctadec-11,12-cyclo-anoyl in the cytosol. cyclopropane fatty acid synthase (Phosphatidylethanolamine, n-C18:0) (EC 2.1.1.79), no gene assigned.
- L-Serine + CDP-1,2-ditetradec-7-enoylglycerol → CMP + H+ + phosphatidylserine ditetradec-7-enoyl in the cytosol. Phosphatidylserine syntase (n-C14:1) (EC 2.7.8.8), no gene assigned.
- 2 H+ + phosphatidylserine ditetradec-7-enoyl ⇌ CO2 + phosphatidylethanolamine ditetradec-7-enoyl in the cytosol. Phosphatidylserine decarboxylase (n-C14:1) (EC 4.1.1.65), no gene assigned.
- CTP + flavodoxin (reduced) ⇌ H2O + dCTP + flavodoxin (oxidized) in the cytosol. ribonucleoside-triphosphate reductase (CTP) (flavodoxin), no gene assigned.
- NADPH + H+ + flavodoxin (oxidized) ⇌ NADP + flavodoxin (reduced) in the cytosol. flavodoxin reductase (NADPH) (EC 1.18.1.2), no gene assigned.
- ATP + flavodoxin (reduced) ⇌ H2O + dATP + flavodoxin (oxidized) in the cytosol. ribonucleoside-triphosphate reductase (ATP) (flavodoxin), no gene assigned.
- H+ + dATP + 3-Phosphoglycerate ⇌ dADP + 1,3-Bisphospho-D-glycerate in the cytosol. rxn90003 (EC 2.7.2.3), no gene assigned.
- H2O + 1,3-Bisphospho-D-glycerate → Phosphate + 2 H+ + 3-Phosphoglycerate in the cytosol. 3-Phospho-D-glyceroyl phosphate phosphohydrolase (EC 3.6.1.7), no gene assigned.
- H+ + 3-Phosphoglycerate + dGTP ⇌ 1,3-Bisphospho-D-glycerate + dGDP in the cytosol. rxn90002 (EC 2.7.2.3), no gene assigned.
- CTP + Mevalonic acid → CDP + 5-phosphomevalonate in the cytosol. mevalonate kinase (ctp) (EC 2.7.1.36), no gene assigned.
- CTP + L-Cysteine + 4-phosphopantothenate → Phosphate + H+ + CDP + (R)-4'-Phosphopantothenoyl-L-cysteine in the cytosol. phosphopantothenate-cysteine ligase (EC 6.3.2.5), no gene assigned.
- H2O + trdox + Peptide-L-methionine ⇌ trdrd + Peptide-L-methionine (R)-S-oxide in the cytosol. peptide-methionine:thioredoxin-disulfide S-oxidoreductase (EC 1.8.4.12), no gene assigned.
- trdrd + Ribonucleoside diphosphate → H2O + 2'-Deoxyribonucleoside diphosphate + trdox in the cytosol. 2'-Deoxyribonucleoside diphosphate:oxidized-thioredoxin (EC 1.17.4.1), no gene assigned.
- H2O + L-Methionine + trdox ⇌ trdrd + L-Methionine (R)-S-oxide in the cytosol. L-methionine:thioredoxin-disulfide S-oxidoreductase [L-methionine (EC 1.8.4.14), no gene assigned.
- Ribonucleoside triphosphate + trdrd → H2O + 2'-Deoxyribonucleoside triphosphate + trdox in the cytosol. 2'-Deoxyribonucleoside triphosphate:oxydized-thioredoxin (EC 1.17.4.2), no gene assigned.
- NADP + H+ + Reducedferredoxin ⇌ NADPH + Oxidizedferredoxin in the cytosol. Ferredoxin:NADP+ oxidoreductase (EC 1.18.1.2), no gene assigned.
- CoA + 2-Oxobutyrate + Oxidizedferredoxin ⇌ CO2 + H+ + Propionyl-CoA + Reducedferredoxin in the cytosol. 2-oxobutanoate:ferredoxin 2-oxidoreductase (CoA-propionylating) (EC 1.2.7.1, 1.2.7.2), no gene assigned.
- CO2 + H+ + S-2-(Indol-3-yl)acetyl-CoA + Reducedferredoxin → CoA + Indolepyruvate + Oxidizedferredoxin in the cytosol. 3-(indol-3-yl)pyruvate:ferredoxin oxidoreductase (EC 1.2.7.8), no gene assigned.
- 3 H2O + Selenide + 6 Oxidizedferredoxin ⇌ 6 H+ + Selenite + 6 Reducedferredoxin in the cytosol. Hydrogen-sulfide:ferredoxin oxidoreductase (EC 1.8.7.1), no gene assigned.
- AMP + Cytochrome c3+ + Selenite → 2 H+ + Cytochrome c2+ + Adenylylselenate in the cytosol. AMP,sulfite:(acceptor) oxidoreductase (EC 1.8.99.2), no gene assigned.
- 2 Cytochrome c2+ + Adenylylselenate → AMP + 2 Cytochrome c3+ + Selenite in the cytosol. AMP,sulfite:(acceptor) oxidoreductase (EC 1.8.99.2), no gene assigned.
- 2 H+ + 2 Cytochrome c2+ + Nitrate → H2O + Nitrite + 2 Cytochrome c3+ in the cytosol. Nitrite:(acceptor) oxidoreductase (EC 1.7.99.4), no gene assigned.
- ATP + Adenylylselenate ⇌ ADP + H+ + 3'-Phosphoadenylylselenate in the cytosol. ATP:adenylylsulfate 3'-phosphotransferase (EC 2.7.1.25), no gene assigned.
- TPP + D-Xylulose5-phosphate ⇌ Glyceraldehyde3-phosphate + 2-(1,2-Dihydroxyethyl)-TPP in the cytosol. D-xylulose-5-phosphate:thiamin diphosphate (EC 2.2.1.1, 2.2.1.3), no gene assigned.
- TPP + Sedoheptulose7-phosphate ⇌ ribose-5-phosphate + 2-(1,2-Dihydroxyethyl)-TPP in the cytosol. D-Sedoheptulose-7-phosphate:thiamin diphosphate (EC 2.2.1.1), no gene assigned.
- 2 H2O + TPP → 2 Phosphate + 2 H+ + Thiamin in the cytosol. thiamin diphosphatase, extracellular (EC 3.1.3.2), no gene assigned.
- CoA + 2-Amino-acetoacetate → Acetyl-CoA + Glycine in the cytosol. Acetyl-CoA:glycine C-acetyltransferase (EC 2.3.1.29), no gene assigned.
- H2O + Glycodeoxycholate ⇌ Glycine + Deoxycholate in the cytosol. Glycodeoxycholate amidohydrolase (EC 3.5.1.24), no gene assigned.
- Glycine + Chenodeoxyglycocholoyl-CoA → CoA + H+ + Chenodeoxyglycocholate in the cytosol. Chenodeoxyglycocholoyl-CoA:glycine N-choloyltransferase (EC 2.3.1.65), no gene assigned.
- H2O + L-Prolinylglycine ⇌ Glycine + L-Proline in the cytosol. aminopeptidase (pro-gly) (EC 3.4.11.2), no gene assigned.
- Glycine + H+ + Lipoamide ⇌ CO2 + S-aminomethyldihydrolipoamide in the cytosol. glycine-cleavage complex (lipoamide), mitochondrial (EC 1.4.4.2), no gene assigned.
- L-Proline + Ubiquinone-8 → H+ + 1-Pyrroline-5-carboxylate + Ubiquinol-8 in the cytosol. proline oxidase (EC 1.5.1.2), no gene assigned.
- H2O + Taurodeoxycholate ⇌ Taurine + Deoxycholate in the cytosol. Taurodeoxycholate amidohydrolase (EC 3.5.1.24), no gene assigned.
- NAD + D-mannitol-1-phosphate ⇌ NADH + H+ + D-fructose-6-phosphate in the cytosol. D-Mannitol-1-phosphate:NAD+ 5-oxidoreductase (EC 1.1.1.17), no gene assigned.
- PPi + D-fructose-6-phosphate → Phosphate + H+ + D-fructose-1,6-bisphosphate in the cytosol. Pyrophosphate:D-fructose-6-phosphate 1-phosphotransferase (EC 2.7.1.90), no gene assigned.
- D-glucose-6-phosphate ⇌ D-fructose-6-phosphate in the cytosol. D-Glucose-6-phosphate ketol-isomerase (EC 5.3.1.9), no gene assigned.
- D-mannose-6-phosphate ⇌ D-fructose-6-phosphate in the cytosol. D-Mannose-6-phosphate ketol-isomerase (EC 5.3.1.8), no gene assigned.
- NADP + trans-1,2-Dihydrobenzene-1,2-diol → NADPH + H+ + Catechol in the cytosol. trans-1,2-dihydrobenzene-1,2-diol:NADP+ oxidoreductase (EC 1.3.1.20), no gene assigned.
- H2O + Glycerophosphodiester → Alcohol + Glycerol-3-phosphate in the cytosol. Glycerophosphodiester glycerophosphohydrolase (EC 3.1.4.46), no gene assigned.
- H2O + Alcohol + R-S-S-R → 2 RSH + ROOH in the cytosol. thiol-containing-reductant:hydroperoxide oxidoreductase (EC 1.11.1.15), no gene assigned.
- 2 RSH + ROOH ⇌ H2O + ROH + R-S-S-R in the cytosol. thiol-containing-reductant:hydroperoxide oxidoreductase (EC 1.11.1.15), no gene assigned.
- H2O + Glycerone-phosphate → Phosphate + H+ + Glycerone in the cytosol. Glycerone phosphate phosphohydrolase (alkaline optimum) (EC 3.1.3.1), no gene assigned.
- 2 S + Dethiobiotin → BIOT + H2S in the cytosol. Dethiobiotin:sulfur sulfurtransferase (EC 2.8.1.6), no gene assigned.
- ATP + H+ + BIOT + Apo-[acetyl-CoA carboxylase] → PPi + AMP + Holo-[acetyl-CoA carboxylase] in the cytosol. Biotin:apo-[acetyl-CoA:carbondioxide ligase (ADP-forming)] ligase (EC 6.3.4.15), no gene assigned.
- NADH + Dulcose → NAD + 3 H+ + Galactose in the cytosol. D-Galactose:NAD+ 1-oxidoreductase (EC 1.1.1.21), no gene assigned.
- O2 + Galactose → H2O2 + D-galacto-Hexodialdose in the cytosol. D-Galactose:oxygen 6-oxidoreductase (EC 1.1.3.9), no gene assigned.
- beta D-Galactose ⇌ Galactose in the cytosol. aldose-1-epimerase (EC 5.1.3.3), no gene assigned.
- NADPH + Dulcose → NADP + 3 H+ + Galactose in the cytosol. D-Galactose:NADP+ 1-oxidoreductase (EC 1.1.1.21), no gene assigned.
- H2O + sn-glycero-3-Phospho-1-inositol → Glycerol-3-phosphate + L-Inositol in the cytosol. sn-Glycero-3-phospho-1-inositol glycerophosphohydrolase (EC 3.1.4.44, 3.1.4.46), no gene assigned.
- 5-10-Methylenetetrahydrofolate + FADH2 ⇌ FAD + 5-Methyltetrahydrofolate in the cytosol. 5-Methyltetrahyfrofolate:(acceptor) oxidoreductase (EC 1.5.1.20, 1.7.99.5), no gene assigned.
- H2O + Arylsulfate → Sulfate + H+ + Phenol in the cytosol. Phenol sulfate sulfohydrolase (EC 3.1.6.1), no gene assigned.
- H2O + ATP + GTP + Sulfate → Phosphate + PPi + GDP + APS in the cytosol. Sulfate adenyltransferase (EC 2.7.7.4), no gene assigned.
- H2O + S-Ribosylhomocysteine → D-Ribose + Homocysteine in the cytosol. S-(5-deoxy-D-ribos-5-yl)-L-homocysteine homocysteine-lyase (EC 4.4.1.21), no gene assigned.
- H2O + Nebularine ⇌ D-Ribose + Purine in the cytosol. N-D-ribosylpurine ribohydrolase (EC 3.2.2.1), no gene assigned.
- Phosphate + H+ + Nebularine ⇌ Purine + Ribose 1-phosphate in the cytosol. Purine nucleoside:orthophosphate ribosyltransferase (EC 2.4.2.1), no gene assigned.
- Phosphate + N-D-Ribosylpyrimidine ⇌ Pyrimidine + Ribose 1-phosphate in the cytosol. Pyrimidine-nucleoside:orthophosphate alpha-D-ribosyltransferase (EC 2.4.2.2), no gene assigned.
- Citrate ⇌ Isocitrate in the cytosol. citrate hydro-lyase (EC 4.2.1.3), no gene assigned.
- ATP + CELB → ADP + cellobiose 6-phoshate in the cytosol. ATP:cellobiose 6-phosphotransferase (EC 2.7.1.85), no gene assigned.
- H2O + cellobiose 6-phoshate → D-Glucose + D-glucose-6-phosphate in the cytosol. 6-Phospho-beta-D-glucosyl-(1,4)-D-gluxose glucohydrolase (EC 3.2.1.86), no gene assigned.
- D-Glucose ⇌ D-Fructose in the cytosol. xylose isomerase (EC 5.3.1.5), no gene assigned.
- ATP + D-Fructose → ADP + D-fructose-6-phosphate in the cytosol. ATP:D-fructose 6-phosphotransferase (EC 2.7.1.1, 2.7.1.4), no gene assigned.
- Maltose + Maltohexaose ⇌ D-Glucose + Maltoheptaose in the cytosol. Amylomaltase (maltohexaose) (EC 2.4.1.25), no gene assigned.
- ATP + D-Glucose → ADP + beta-D-Glucose 6-phosphate in the cytosol. Glucokinase (EC 2.7.1.2), no gene assigned.
- H2O + alpha-Methyl-D-glucoside ⇌ D-Glucose + Methanol in the cytosol. beta-glucosidase (methyl-alpha-D-glucoside) (EC 3.2.1.21), no gene assigned.
- H2O + beta-Methylglucoside ⇌ D-Glucose + Methanol in the cytosol. beta-glucosidase (EC 3.2.1.21), no gene assigned.
- H2O + Protein glutamate methyl ester ⇌ H+ + Methanol + Protein glutamate in the cytosol. Protein-L-glutamate-O4-methyl-ester acylhydrolase (EC 3.1.1.61), no gene assigned.
- S-Adenosyl-L-methionine + Protein glutamate → S-Adenosyl-homocysteine + Protein glutamate methyl ester in the cytosol. S-Adenosyl-L-methionine:protein-L-glutamate O-methyltransferase (EC 2.1.1.80), no gene assigned.
- CELB ⇌ D-Glucosyl-D-mannose in the cytosol. Cellobiose 2-epimerase (EC 5.1.3.11), no gene assigned.
- H2O + Lactose-6-phosphate → Phosphate + H+ + LACT in the cytosol. Lactose 6-phosphate galactohydrolase (EC 3.2.1.23), no gene assigned.
- H2O + LACT → D-Glucose + Galactose in the cytosol. Lactose galactohydrolase (EC 3.2.1.108, 3.2.1.23), no gene assigned.
- NADH + H+ + 2-Butenoate → NAD + Butyrate in the cytosol. butanoate:NAD+ delta2-oxidoreductase (EC 1.3.1.31), no gene assigned.
- H2O + Brachiose → 2 D-Glucose in the cytosol. Isomaltose 6-alpha-D-glucanohydrolase (EC 3.2.1.10), no gene assigned.
- NADP + DHA ⇌ NADPH + H+ + Androstenedione in the cytosol. 3beta-Hydroxyandrost-5-en-17-one:NADP+ 3-oxidoreductase (EC 1.1.1.145, 5.3.3.1), no gene assigned.
- H2O + N-Sulfo-D-glucosamine → Sulfate + GLUM in the cytosol. N-Sulfo-D-glucosamine sulfohydrolase (EC 3.10.1.1), no gene assigned.
- H2O + Pyrimidine 5'-nucleotide → 3 H+ + ribose-5-phosphate + Pyrimidine in the cytosol. Pyrimidine-5'-nucleotide phosphoribo(deoxyribo)hydrolase (EC 3.2.2.10), no gene assigned.
- NADP + Pregnenolone ⇌ NADPH + H+ + Progesterone in the cytosol. Pregnenolone:NADP+ 3-oxidoreductase (EC 1.1.1.145, 5.3.3.1), no gene assigned.
- ATP + Streptomycin → PPi + 3''-Adenylylstreptomycin in the cytosol. ATP:streptomycin 3''-adenylyltransferase (EC 2.7.7.47), no gene assigned.
- NADPH + H+ + 5-Dehydroshikimate → NADP + Shikimate in the cytosol. Shikimate:NADP+ 5-oxidoreductase (EC 1.1.1.25), no gene assigned.
- NADPH + H+ + Testosterone ⇌ NADP + Androstenediol in the cytosol. Testosterone delta5-delat4-isomerase (EC 1.1.1.145, 5.3.3.1), no gene assigned.
- H2O + NG,NG-Dimethyl-L-arginine → Citrulline + (CH3)2NH in the cytosol. NG,NG-Dimethyl-L-arginine dimethylamidohydrolase (EC 3.5.3.18), no gene assigned.
- H2O + L-Arabinono-1,5-lactone → H+ + L-Arabinonate in the cytosol. L-Arabinono-1,5-lactone lactonohydrolase (EC 3.1.1.17), no gene assigned.
- NADH + H+ + 2-Oxopropanal → NAD + Lactaldehyde in the cytosol. Lactaldehyde:NAD+ 1-oxidoreductase (EC 1.1.1.21), no gene assigned.
- NADPH + H+ + Lactaldehyde → NADP + 1,2-Propanediol in the cytosol. Propane-1,2-diol:NAD+ 1-oxidoreductase (EC 1.1.1.21), no gene assigned.
- Glutaryl-CoA + Dihydrolipoamide ⇌ CoA + S-Glutaryldihydrolipoamide in the cytosol. Glutaryl-CoA:dihydrolipoamide S-succinyltransferase (EC 2.3.1.61), no gene assigned.
- 3-Oxo-delta5-steroid ⇌ 3-Oxo-delta4-steroid in the cytosol. 3-Oxo-delta5-steroid delta5-delat4-isomerase (EC 5.3.3.1), no gene assigned.
- H2O + 3-Lysolecithin → Carboxylic acid + H+ + Glycerophosphocholine in the cytosol. 2-Acyl-sn-glycero-3-phosphocholine acylhydrolase (EC 3.1.1.5), no gene assigned.